Human_S_4_DEF (opencobra/cobratoolbox): Lysine Metabolism
Organism: Homo sapiens
22 reactions.

1. 2-Oxoadipate:lipoamde 2-oxidoreductase(decarboxylating and acceptor-succinylating) (mitochondria) (2OXOADOXm), EC 1.2.1.52, 1.2.4.2, 1.8.1.4
   2 Oxoadipate + CoA + NAD+ → CO2 + Glutaryl-CoA mitochondria + NADH  (mitochondrion)

2. AAPSAS
   H+ + H2O + 2,3,4,5-Tetrahydropyridine-2-carboxylate → L 2 Aminoadipate 6 semialdehyde  (cytosol)

3. L-aminoadipate-semialdehyde dehydrogenase (NADH) (AASAD3), EC 1.2.1.31
   L 2 Aminoadipate 6 semialdehyde + H2O + NAD+ → L 2 Aminoadipate + 2 H+ + NADH  (cytosol)

4. L-2-aminoadipate shuttle (cytosol/mitochondria) (2AMADPTm)
   L 2 Aminoadipate [cytosol] + 2-Oxoglutarate [mitochondrion] ⇌ 2-Oxoglutarate [cytosol] + L 2 Aminoadipate [mitochondrion]

5. AATAi
   L 2 Aminoadipate + 2-Oxoglutarate → 2 Oxoadipate + glu-L(c)  (cytosol)

6. 4-Trimethylammoniobutanoate,2-oxoglutarate:oxygen oxidoreductase (3-hydroxylating) (BBHOX), EC 1.14.11.1
   4-Trimethylammoniobutanoate + 2-Oxoglutarate + O2 → CO2 + L-Carnitine + Succinate  (cytosol)

7. Procollagen-lysine 1, 2-oxoglutarate 5-dioxygenase (PCLYSOX), EC 1.14.11.4
   2-Oxoglutarate + O2 + Procollagen L-lysine → CO2 + Procollagen 5-hydroxy-L-lysine + Succinate  (cytosol)

8. Trimethyllysine dioxygenase (TMLYSOX), EC 1.14.11.8
   2-Oxoglutarate + O2 + N6,N6,N6-Trimethyl-L-lysine → 3-Hydroxy-N6,N6,N6-trimethyl-L-lysine + CO2 + Succinate  (cytosol)

9. Glycine hydroxymethyltransferase (GHMT3), EC 4.1.2.-
   3-Hydroxy-N6,N6,N6-trimethyl-L-lysine + H+ → 4-Trimethylammoniobutanal + Glycine  (cytosol)

10. 4-trimethylaminobutyraldehyde dehydrogenase (TMABADH), EC 1.2.1.47
   4-Trimethylammoniobutanal + H2O + NAD+ → 4-Trimethylammoniobutanoate + 2 H+ + NADH  (cytosol)

11. Glycine hydroxymethyltransferase, mitochondrial (GHMT3m), EC 4.1.2.-
   3-Hydroxy-N6,N6,N6-trimethyl-L-lysine + H+ → 4-Trimethylammoniobutanal + Glycine  (mitochondrion)

12. Histone-lysine N-methyltransferase, nuclear (LYSMTF1n)
   S-Adenosyl-L-methionine + Peptidyl-L-lysine → Histone N6-methyl-L-lysine + S-Adenosyl-L-homocysteine  (nucleus)

13. Histone-lysine N-methyltransferase, nuclear (LYSMTF2n)
   Histone N6-methyl-L-lysine + S-Adenosyl-L-methionine → Protein N6,N6-dimethyl-L-lysine + S-Adenosyl-L-homocysteine  (nucleus)

14. Histone-lysine N-methyltransferase, nuclear (LYSMTF3n), EC 2.1.1.60
   Protein N6,N6-dimethyl-L-lysine + S-Adenosyl-L-methionine → Protein N6,N6,N6-trimethyl-L-lysine + S-Adenosyl-L-homocysteine  (nucleus)

15. L-lysine oxidase, peroxisomal (LYSOXp), EC 1.4.3.14
   H2O + lys-L(x) + O2 → 6-Amino-2-oxohexanoate + Hydrogen peroxide + Ammonium  (peroxisome)

16. PPD2CSPp
   6-Amino-2-oxohexanoate → Delta1-Piperideine-2-carboxylate + H2O  (peroxisome)

17. Delta1-piperideine-2-carboxylate reductase, perixosomal (1PPDCRp), EC 1.5.1.1, 1.5.1.21
   Delta1-Piperideine-2-carboxylate + H+ + NADH → L-pipecolic acid; piperidine-2-carboxylic acid + NAD+  (peroxisome)

18. L-pipecolate oxidase, peroxisomal (LPCOXp), EC 1.5.3.7
   L-pipecolic acid; piperidine-2-carboxylic acid + O2 → H+ + Hydrogen peroxide + 2,3,4,5-Tetrahydropyridine-2-carboxylate  (peroxisome)

19. Protein lysine peptidase (endoplasmic reticulum) (PLYSPSer)
   Protein N6,N6,N6-trimethyl-L-lysine + H2O → Peptide sans lysine + N6,N6,N6-Trimethyl-L-lysine  (endoplasmic reticulum)

20. Saccharopine dehydrogenase (NADP, L-lysine forming), mitochondrial (SACCD3m), EC 1.5.1.8
   2-Oxoglutarate + H+ + lys-L(m) + NADPH → H2O + NADP+ + saccrp-L(m)  (mitochondrion)

21. Saccharopine dehydrogenase (NAD, L-glutamate forming), mitochondrial (SACCD4m), EC 1.5.1.10, 1.5.1.9
   H2O + NADP+ + saccrp-L(m) → L 2 Aminoadipate 6 semialdehyde + glu-L(m) + H+ + NADPH  (mitochondrion)

22. L-aminoadipate-semialdehyde dehydrogenase (NADH), mitochondrial (AASAD3m), EC 1.2.1.31
   L 2 Aminoadipate 6 semialdehyde + H2O + NAD+ → L 2 Aminoadipate + 2 H+ + NADH  (mitochondrion)